Peptide metabolism in Homo sapiens (part 2 of 2)
Subsystem of blankName (saracardoso/Metabolic_Models), a genome-scale metabolic model of Homo sapiens. It holds 242 reactions.

124. Metabolism (Formation/Degradation) of LysCysHis
   2 H2O + Lysyl-Cysteinyl-Histidine -> cysteine + histidine + lysine  (cytosol) Closed in the default model.

125. Metabolism (Formation/Degradation) of LysGlnPhe
   2 H2O + Lysyl-Glutaminyl-Phenylalanine -> glutamine + lysine + phenylalanine  (cytosol) Closed in the default model.

126. Metabolism (Formation/Degradation) of LysGluGlu
   2 H2O + Lysyl-Glutamyl-Glutamate -> 2 glutamate + lysine  (cytosol) Closed in the default model.

127. Metabolism (Formation/Degradation) of LysPheIle
   2 H2O + Lysyl-Phenylalanyl-Isoleucine -> isoleucine + lysine + phenylalanine  (cytosol) Closed in the default model.

128. Metabolism (Formation/Degradation) of LysTrpArg
   2 H2O + Lysyl-Tryptophanyl-Arginine -> arginine + lysine + tryptophan  (cytosol) Closed in the default model.

129. Metabolism (Formation/Degradation) of LystyrIle
   2 H2O + Lysyl-Tyrosyl-Isoleucine -> isoleucine + lysine + tyrosine  (cytosol) Closed in the default model.

130. Metabolism (Formation/Degradation) of LysValPhe
   2 H2O + Lysyl-Valyl-Phenylalanine -> lysine + phenylalanine + valine  (cytosol) Closed in the default model.

131. Metabolism (Formation/Degradation) of LysValTrp
   2 H2O + Lysyl-Valyl-Tryptophan -> lysine + tryptophan + valine  (cytosol) Closed in the default model.

132. Metabolism (Formation/Degradation) of MetArgLeu
   2 H2O + Methionyl-Arginyl-Leucine -> arginine + leucine + methionine  (cytosol) Closed in the default model.

133. Metabolism (Formation/Degradation) of MetAsntyr
   2 H2O + Methionyl-Asparaginyl-Tyrosine -> asparagine + methionine + tyrosine  (cytosol) Closed in the default model.

134. Metabolism (Formation/Degradation) of MetGlntyr
   2 H2O + Methionyl-Glutaminyl-Tyrosine -> glutamine + methionine + tyrosine  (cytosol) Closed in the default model.

135. Metabolism (Formation/Degradation) of MetGlyArg
   2 H2O + Methionyl-Glycyl-Arginine -> arginine + glycine + methionine  (cytosol) Closed in the default model.

136. Metabolism (Formation/Degradation) of MetHisLys
   2 H2O + Methionyl-Histidyl-Lysine -> histidine + lysine + methionine  (cytosol) Closed in the default model.

137. Metabolism (Formation/Degradation) of MetMetIle
   2 H2O + Methionyl-Methionyl-Isoleucine -> isoleucine + 2 methionine  (cytosol) Closed in the default model.

138. Metabolism (Formation/Degradation) of MetPheArg
   2 H2O + Methionyl-Phenylalanyl-Arginine -> arginine + methionine + phenylalanine  (cytosol) Closed in the default model.

139. Metabolism (Formation/Degradation) of MetTrpPhe
   2 H2O + Methionyl-Tryptophanyl-Phenylalanine -> methionine + phenylalanine + tryptophan  (cytosol) Closed in the default model.

140. Metabolism (Formation/Degradation) of PheAsnMet
   2 H2O + Phenylalanyl-Asparaginyl-Methionine -> asparagine + methionine + phenylalanine  (cytosol) Closed in the default model.

141. Metabolism (Formation/Degradation) of PheAsp
   H2O + Phenylalanyl-Aspartate -> aspartate + phenylalanine  (cytosol) Closed in the default model.

142. Metabolism (Formation/Degradation) of PheGlnPhe
   2 H2O + Phenylalanyl-Glutaminyl-Phenylalanine -> glutamine + 2 phenylalanine  (cytosol) Closed in the default model.

143. Metabolism (Formation/Degradation) of PheLeu
   H2O + Phenylalanyl-Leucine -> leucine + phenylalanine  (cytosol) Closed in the default model.

144. Metabolism (Formation/Degradation) of PheLeuAsp
   2 H2O + Phenylalanyl-Leucyl-Aspartate -> aspartate + leucine + phenylalanine  (cytosol) Closed in the default model.

145. Metabolism (Formation/Degradation) of PheLeuHis
   2 H2O + Phenylalanyl-Leucyl-Histidine -> histidine + leucine + phenylalanine  (cytosol) Closed in the default model.

146. Metabolism (Formation/Degradation) of PheLysAla
   2 H2O + Phenylalanyl-Lysyl-Alanine -> alanine + lysine + phenylalanine  (cytosol) Closed in the default model.

147. Metabolism (Formation/Degradation) of PheLysPro
   2 H2O + Phenylalanyl-Lysyl-Proline -> lysine + phenylalanine + proline  (cytosol) Closed in the default model.

148. Metabolism (Formation/Degradation) of PhePhe
   H2O + Phenylalanyl-Phenylalanine -> 2 phenylalanine  (cytosol) Closed in the default model.

149. Metabolism (Formation/Degradation) of PhePheAsn
   2 H2O + Phenylalanyl-Phenylalaninyl-Asparagine -> asparagine + 2 phenylalanine  (cytosol) Closed in the default model.

150. Metabolism (Formation/Degradation) of PhePheThr
   2 H2O + Phenylalanyl-Phenylalaninyl-Threonine -> 2 phenylalanine + threonine  (cytosol) Closed in the default model.

151. Metabolism (Formation/Degradation) of PheProArg
   2 H2O + Phenylalanyl-Prolyl-Arginine -> arginine + phenylalanine + proline  (cytosol) Closed in the default model.

152. Metabolism (Formation/Degradation) of PheSerTrp
   2 H2O + Phenylalanyl-Seryl-Tryptophan -> phenylalanine + serine + tryptophan  (cytosol) Closed in the default model.

153. Metabolism (Formation/Degradation) of PheThrLys
   2 H2O + Phenylalanyl-Threonyl-Lysine -> lysine + phenylalanine + threonine  (cytosol) Closed in the default model.

154. Metabolism (Formation/Degradation) of PheTrpLeu
   2 H2O + Phenylalanyl-Tryptophanyl-Leucine -> leucine + phenylalanine + tryptophan  (cytosol) Closed in the default model.

155. Metabolism (Formation/Degradation) of Phetyr
   H2O + Phenylalanyl-Tyrosine -> phenylalanine + tyrosine  (cytosol) Closed in the default model.

156. Metabolism (Formation/Degradation) of PhetyrGln
   2 H2O + Phenylalanyl-Tyrosinyl-Glutamine -> glutamine + phenylalanine + tyrosine  (cytosol) Closed in the default model.

157. Metabolism (Formation/Degradation) of PhetyrLys
   2 H2O + Phenylalanyl-Tyrosinyl-Lysine -> lysine + phenylalanine + tyrosine  (cytosol) Closed in the default model.

158. Metabolism (Formation/Degradation) of ProArgAsp
   2 H2O + Prolyl-Arginyl-Aspartate -> arginine + aspartate + proline  (cytosol) Closed in the default model.

159. Metabolism (Formation/Degradation) of ProArgCys
   2 H2O + Prolyl-Arginyl-Cysteine -> arginine + cysteine + proline  (cytosol) Closed in the default model.

160. Metabolism (Formation/Degradation) of ProAsnCys
   2 H2O + Prolyl-Asparaginyl-Cysteine -> asparagine + cysteine + proline  (cytosol) Closed in the default model.

161. Metabolism (Formation/Degradation) of ProCys
   H2O + Prolyl-Cysteine -> cysteine + proline  (cytosol) Closed in the default model.

162. Metabolism (Formation/Degradation) of ProGlnPro
   2 H2O + Prolyl-Glutaminyl-Proline -> glutamine + 2 proline  (cytosol) Closed in the default model.

163. Metabolism (Formation/Degradation) of ProGluLys
   2 H2O + Prolyl-Glutamatsyl-Lysine -> glutamate + lysine + proline  (cytosol) Closed in the default model.

164. Metabolism (Formation/Degradation) of ProHis
   H2O + Prolyl-Histidine -> histidine + proline  (cytosol) Closed in the default model.

165. Metabolism (Formation/Degradation) of ProHistyr
   2 H2O + Prolyl-Histidyl-Tyrosine -> H+ + histidine + proline + tyrosine  (cytosol) Closed in the default model.

166. Metabolism (Formation/Degradation) of ProLeuArg
   2 H2O + Prolyl-Leucyl-Arginine -> arginine + leucine + proline  (cytosol) Closed in the default model.

167. Metabolism (Formation/Degradation) of ProLysPro
   2 H2O + Prolyl-Lysyl-Proline -> lysine + 2 proline  (cytosol) Closed in the default model.

168. Metabolism (Formation/Degradation) of ProPhe
   H2O + Prolyl-Phenylalanine -> phenylalanine + proline  (cytosol) Closed in the default model.

169. Metabolism (Formation/Degradation) of ProProArg
   2 H2O + Prolyl-Prolyl-Arginine -> arginine + 2 proline  (cytosol) Closed in the default model.

170. Metabolism (Formation/Degradation) of ProProPro
   2 H2O + Prolyl-Prolyl-Proline -> 3 proline  (cytosol) Closed in the default model.

171. Metabolism (Formation/Degradation) of ProTrpLys
   2 H2O + Prolyl-Tryptophanyl-Lysine -> lysine + proline + tryptophan  (cytosol) Closed in the default model.

172. Metabolism (Formation/Degradation) of ProTrpThr
   2 H2O + Prolyl-Tryptophanyl-Threonine -> proline + threonine + tryptophan  (cytosol) Closed in the default model.

173. Metabolism (Formation/Degradation) of ProValGln
   2 H2O + Prolyl-Valyl-Glutamine -> glutamine + proline + valine  (cytosol) Closed in the default model.

174. Metabolism (Formation/Degradation) of SerArgAla
   2 H2O + Seryl-Arginyl-Alanine -> alanine + arginine + serine  (cytosol) Closed in the default model.

175. Metabolism (Formation/Degradation) of SerArgTrp
   2 H2O + Seryl-Arginyl-Tryptophan -> arginine + serine + tryptophan  (cytosol) Closed in the default model.

176. Metabolism (Formation/Degradation) of SerCysArg
   2 H2O + Seryl-Cysteinyl-Arginine -> arginine + cysteine + serine  (cytosol) Closed in the default model.

177. Metabolism (Formation/Degradation) of SerGlyGlu
   2 H2O + Seryl-Glycyl-Glutamate -> glutamate + glycine + serine  (cytosol) Closed in the default model.

178. Metabolism (Formation/Degradation) of SerLysHis
   2 H2O + Seryl-Lysyl-Histidine -> histidine + lysine + serine  (cytosol) Closed in the default model.

179. Metabolism (Formation/Degradation) of SerPheLys
   2 H2O + Seryl-Phenylalanyl-Lysine -> lysine + phenylalanine + serine  (cytosol) Closed in the default model.

180. Metabolism (Formation/Degradation) of SerTrpHis
   2 H2O + Seryl-Tryptophanyl-Histidine -> histidine + serine + tryptophan  (cytosol) Closed in the default model.

181. Metabolism (Formation/Degradation) of ThrArgtyr
   2 H2O + Threonyl-Arginyl-Tyrosine -> arginine + threonine + tyrosine  (cytosol) Closed in the default model.

182. Metabolism (Formation/Degradation) of ThrAsntyr
   2 H2O + Threonyl-Asparaginyl-Tyrosine -> asparagine + threonine + tyrosine  (cytosol) Closed in the default model.

183. Metabolism (Formation/Degradation) of ThrGlnGlu
   2 H2O + Threonyl-Glutaminyl-Glutamate -> glutamate + glutamine + threonine  (cytosol) Closed in the default model.

184. Metabolism (Formation/Degradation) of ThrGlntyr
   2 H2O + Threonyl-Glutaminyl-Tyrosine -> glutamine + threonine + tyrosine  (cytosol) Closed in the default model.

185. Metabolism (Formation/Degradation) of ThrHisHis
   2 H2O + Threonyl-Histidinyl-Histidine -> 2 histidine + threonine  (cytosol) Closed in the default model.

186. Metabolism (Formation/Degradation) of ThrIleArg
   2 H2O + Threonyl-Isoleucyl-Arginine -> arginine + isoleucine + threonine  (cytosol) Closed in the default model.

187. Metabolism (Formation/Degradation) of ThrMetArg
   2 H2O + Threonyl-Methionyl-Arginine -> arginine + methionine + threonine  (cytosol) Closed in the default model.

188. Metabolism (Formation/Degradation) of ThrPheArg
   2 H2O + Threonyl-Phenylalanyl-Arginine -> arginine + phenylalanine + threonine  (cytosol) Closed in the default model.

189. Metabolism (Formation/Degradation) of ThrSerArg
   2 H2O + Threonyl-Seryl-Arginine -> arginine + serine + threonine  (cytosol) Closed in the default model.

190. Metabolism (Formation/Degradation) of ThrThrArg
   2 H2O + Threonyl-Threonyl-Arginine -> arginine + 2 threonine  (cytosol) Closed in the default model.

191. Metabolism (Formation/Degradation) of ThrtyrMet
   2 H2O + Threonyl-Tyrosyl-Methionine -> methionine + threonine + tyrosine  (cytosol) Closed in the default model.

192. Metabolism (Formation/Degradation) of TrpAlaPro
   2 H2O + Tryptophanyl-Alanyl-Proline -> alanine + proline + tryptophan  (cytosol) Closed in the default model.

193. Metabolism (Formation/Degradation) of TrpArgAla
   2 H2O + Tryptophanyl-Arginyl-Alanine -> alanine + arginine + tryptophan  (cytosol) Closed in the default model.

194. Metabolism (Formation/Degradation) of TrpAspAsp
   2 H2O + Tryptophanyl-Aspartyl-Aspartate -> 2 aspartate + tryptophan  (cytosol) Closed in the default model.

195. Metabolism (Formation/Degradation) of TrpGlnGln
   2 H2O + Tryptophanyl-Glutaminyl-Glutamine -> 2 glutamine + tryptophan  (cytosol) Closed in the default model.

196. Metabolism (Formation/Degradation) of TrpGluGly
   2 H2O + Tryptophanyl-Glutamyl-Glycine -> glutamate + glycine + tryptophan  (cytosol) Closed in the default model.

197. Metabolism (Formation/Degradation) of TrpGluLeu
   2 H2O + Tryptophanyl-Glutamyl-Leucine -> glutamate + leucine + tryptophan  (cytosol) Closed in the default model.

198. Metabolism (Formation/Degradation) of TrpGluPro
   2 H2O + Tryptophanyl-Glutamyl-Proline -> glutamate + proline + tryptophan  (cytosol) Closed in the default model.

199. Metabolism (Formation/Degradation) of TrpGlutyr
   2 H2O + Tryptophanyl-Glutamyl-Tyrosine -> glutamate + tryptophan + tyrosine  (cytosol) Closed in the default model.

200. Metabolism (Formation/Degradation) of TrpGlyVal
   2 H2O + Tryptophanyl-Glycyl-Valine -> glycine + tryptophan + valine  (cytosol) Closed in the default model.

201. Metabolism (Formation/Degradation) of TrpHisMet
   2 H2O + Tryptophanyl-Histidyl-Methionine -> histidine + methionine + tryptophan  (cytosol) Closed in the default model.

202. Metabolism (Formation/Degradation) of TrpIleLys
   2 H2O + Tryptophanyl-Isoleucyl-Lysine -> isoleucine + lysine + tryptophan  (cytosol) Closed in the default model.

203. Metabolism (Formation/Degradation) of TrpIleTrp
   2 H2O + Tryptophanyl-Isoleucyl-Tryptophan -> isoleucine + 2 tryptophan  (cytosol) Closed in the default model.

204. Metabolism (Formation/Degradation) of TrpLeuVal
   2 H2O + Tryptophanyl-Leucyl-Valine -> leucine + tryptophan + valine  (cytosol) Closed in the default model.

205. Metabolism (Formation/Degradation) of TrpLys
   H2O + Tryptophanyl-Lysine -> lysine + tryptophan  (cytosol) Closed in the default model.

206. Metabolism (Formation/Degradation) of TrpMetArg
   2 H2O + Tryptophanyl-Methionyl-Arginine -> arginine + methionine + tryptophan  (cytosol) Closed in the default model.

207. Metabolism (Formation/Degradation) of TrpMetVal
   2 H2O + Tryptophanyl-Methionyl-Valine -> methionine + tryptophan + valine  (cytosol) Closed in the default model.

208. Metabolism (Formation/Degradation) of TrpPhe
   H2O + Tryptophanyl-Phenylalanine -> phenylalanine + tryptophan  (cytosol) Closed in the default model.

209. Metabolism (Formation/Degradation) of TrpProLeu
   2 H2O + Tryptophanyl-Prolyl-Leucine -> leucine + proline + tryptophan  (cytosol) Closed in the default model.

210. Metabolism (Formation/Degradation) of TrpProVal
   2 H2O + Tryptophanyl-Prolyl-Valine -> proline + tryptophan + valine  (cytosol) Closed in the default model.

211. Metabolism (Formation/Degradation) of TrpSertyr
   2 H2O + Tryptophanyl-Seryl-Tyrosine -> serine + tryptophan + tyrosine  (cytosol) Closed in the default model.

212. Metabolism (Formation/Degradation) of TrpThrGlu
   2 H2O + Tryptophanyl-Threonyl-Glutamate -> glutamate + threonine + tryptophan  (cytosol) Closed in the default model.

213. Metabolism (Formation/Degradation) of TrpThrIle
   2 H2O + Tryptophanyl-Threonyl-Isoleucine -> isoleucine + threonine + tryptophan  (cytosol) Closed in the default model.

214. Metabolism (Formation/Degradation) of TrpThrtyr
   2 H2O + Tryptophanyl-Threonyl-Tyrosine -> threonine + tryptophan + tyrosine  (cytosol) Closed in the default model.

215. Metabolism (Formation/Degradation) of TrptyrGln
   2 H2O + Tryptophanyl-Tyrosyl-Glutamine -> glutamine + tryptophan + tyrosine  (cytosol) Closed in the default model.

216. Metabolism (Formation/Degradation) of Trptyrtyr
   2 H2O + Tryptophanyl-Tyrosyl-Tyrosine -> tryptophan + 2 tyrosine  (cytosol) Closed in the default model.

217. Metabolism (Formation/Degradation) of TrpValAsp
   2 H2O + Tryptophanyl-Valyl-Aspartate -> aspartate + tryptophan + valine  (cytosol) Closed in the default model.

218. Metabolism (Formation/Degradation) of TyrAla
   H2O + Tyrosyl-Alanine -> alanine + tyrosine  (cytosol) Closed in the default model.

219. Metabolism (Formation/Degradation) of TyrAlaPhe
   2 H2O + Tyrosyl-Alaninyl-Phenylalanine -> alanine + phenylalanine + tyrosine  (cytosol) Closed in the default model.

220. Metabolism (Formation/Degradation) of TyrArgGlu
   2 H2O + Tyrosyl-Arginyl-Glutamate -> arginine + glutamate + tyrosine  (cytosol) Closed in the default model.

221. Metabolism (Formation/Degradation) of TyrArgSer
   2 H2O + Tyrosyl-Arginyl-Serine -> arginine + serine + tyrosine  (cytosol) Closed in the default model.

222. Metabolism (Formation/Degradation) of TyrAspArg
   2 H2O + Tyrosyl-Aspartyl-Arginine -> arginine + aspartate + tyrosine  (cytosol) Closed in the default model.

223. Metabolism (Formation/Degradation) of TyrCysGly
   2 H2O + Tyrosyl-Cysteinyl-Glycine -> cysteine + glycine + tyrosine  (cytosol) Closed in the default model.

224. Metabolism (Formation/Degradation) of TyrCysThr
   2 H2O + Tyrosyl-Cysteinyl-Threonine -> cysteine + threonine + tyrosine  (cytosol) Closed in the default model.

225. Metabolism (Formation/Degradation) of TyrGlu
   H2O + Tyrosyl-Glutamate -> glutamate + tyrosine  (cytosol) Closed in the default model.

226. Metabolism (Formation/Degradation) of TyrLeuArg
   2 H2O + Tyrosyl-Leucyl-Arginine -> arginine + leucine + tyrosine  (cytosol) Closed in the default model.

227. Metabolism (Formation/Degradation) of TyrPhetyr
   2 H2O + Tyrosyl-Phenylalanyl-Tyrosine -> phenylalanine + 2 tyrosine  (cytosol) Closed in the default model.

228. Metabolism (Formation/Degradation) of TyrThr
   H2O + Tyrosyl-Threonine -> threonine + tyrosine  (cytosol) Closed in the default model.

229. Metabolism (Formation/Degradation) of TyrTrpPhe
   2 H2O + Tyrosyl-Tryptophanyl-Phenylalanine -> phenylalanine + tryptophan + tyrosine  (cytosol) Closed in the default model.

230. Metabolism (Formation/Degradation) of Tyrtyr
   H2O + Tyrosyl-Tyrosine -> 2 tyrosine  (cytosol) Closed in the default model.

231. Metabolism (Formation/Degradation) of TyrValMet
   2 H2O + Tyrosyl-Valyl-Methionine -> methionine + tyrosine + valine  (cytosol) Closed in the default model.

232. Metabolism (Formation/Degradation) of ValArgGly
   2 H2O + Valyl-Arginyl-Glycine -> arginine + glycine + valine  (cytosol) Closed in the default model.

233. Metabolism (Formation/Degradation) of ValHisAsn
   2 H2O + Valyl-Histidyl-Asparagine -> asparagine + histidine + valine  (cytosol) Closed in the default model.

234. Metabolism (Formation/Degradation) of ValLeuPhe
   2 H2O + Valyl-Leucyl-Phenylalanine -> leucine + phenylalanine + valine  (cytosol) Closed in the default model.

235. Metabolism (Formation/Degradation) of ValLystyr
   2 H2O + Valyl-Lysyl-Tyrosine -> lysine + tyrosine + valine  (cytosol) Closed in the default model.

236. Metabolism (Formation/Degradation) of ValPheArg
   2 H2O + Valyl-Phenylalanyl-Arginine -> arginine + phenylalanine + valine  (cytosol) Closed in the default model.

237. Metabolism (Formation/Degradation) of ValProTrp
   2 H2O + Valyl-Prolyl-Tryptophan -> proline + tryptophan + valine  (cytosol) Closed in the default model.

238. Metabolism (Formation/Degradation) of ValSerArg
   2 H2O + Valyl-Seryl-Arginine -> arginine + serine + valine  (cytosol) Closed in the default model.

239. Metabolism (Formation/Degradation) of ValTrpPhe
   2 H2O + Valyl-Tryptophanyl-Phenylalanine -> phenylalanine + tryptophan + valine  (cytosol) Closed in the default model.

240. Metabolism (Formation/Degradation) of ValTrpVal
   2 H2O + Valyl-Tryptophanyl-Valine -> tryptophan + 2 valine  (cytosol) Closed in the default model.

241. Metabolism (Formation/Degradation) of ValVal
   H2O + Valyl-Valine -> 2 valine  (cytosol) Closed in the default model.

242. Metabolism (Formation/Degradation) of TrpGlyAsp
   2 H2O + Tryptophanyl-Glycyl-Aspartate -> aspartate + glycine + tryptophan  (cytosol) Closed in the default model.